Fatty Acid Degradation in Bacillus anthracis str. 'Ames Ancestor'
Subsystem of Bacillus anthracis str. 'Ames Ancestor' (ModelSEED/ProjectNotebooks), a genome-scale metabolic model of Bacillus anthracis str. 'Ames Ancestor'. It holds 4 reactions and 7 genes.
The model file names no subsystems; reactions are grouped by the subsystem or pathway that their identifiers have in BiGG, VMH, KEGG or MetaCyc, so a group may be only a fragment of its pathway.

reaction | equation | compartment | EC | gene rule | PMID
rxn00178: Acetyl-CoA:acetyl-CoA C-acetyltransferase | 2 Acetyl-CoA ⇌ CoA + Acetoacetyl-CoA | cytosol | 2.3.1.9 | peg_5479 or peg_3684 or peg_5161 or peg_4209 | -
rxn01451: (S)-3-Hydroxybutanoyl-CoA:NAD+ oxidoreductase | NAD + (S)-3-Hydroxybutyryl-CoA ⇌ NADH + Acetoacetyl-CoA + H+ | cytosol | 1.1.1.211, 1.1.1.35 | peg_5478 | -
rxn02167: (S)-3-Hydroxybutanoyl-CoA hydro-lyase | (S)-3-Hydroxybutyryl-CoA ⇌ H2O + Crotonyl-CoA | cytosol | 4.2.1.-, 4.2.1.17, 4.2.1.55 | peg_4701 | -
rxn00872: Butanoyl-CoA:oxygen 2-oxidoreductase | FAD + Butyryl-CoA ⇌ FADH2 + Crotonyl-CoA | cytosol | 1.3.3.6, 1.3.8.1, 1.3.99.- | peg_2650 | -